# Alanine, aspartate and glutamate metabolism - Wolbachia endosymbiont of Zygogramma bicolorata
KEGG pathway wenz00250
Organism: Wolbachia endosymbiont of Zygogramma bicolorata (Prokaryotes > Bacteria > Alphaproteobacteria > Wolbachia)
Genes are placed on KEGG's reference pathway by orthology. The organism may not use every step.
Only part of this genome's gene assignments is listed here.
Class: Metabolism > Amino acid metabolism

## Reactions
  L-Glutamine => Ammonia + L-Glutamate. L-Glutamine + H2O <=> L-Glutamate + Ammonia (R00256, EC 6.3.5.5). Catalysed by carbamoyl-phosphate synthase large subunit: carB (WKH12_03815); carbamoyl-phosphate synthase small subunit: carA (WKH12_06415).
  L-Glutamine => Carbamoyl phosphate. 2 ATP + L-Glutamine + HCO3- + H2O <=> 2 ADP + Orthophosphate + L-Glutamate + Carbamoyl phosphate (R00575, EC 6.3.5.5). Catalysed by carbamoyl-phosphate synthase large subunit: carB; carbamoyl-phosphate synthase small subunit: carA.
  L-Glutamine => D-Glucosamine 6-phosphate. L-Glutamine + D-Fructose 6-phosphate <=> L-Glutamate + D-Glucosamine 6-phosphate (R00768, EC 2.6.1.16). Catalysed by glutamine---fructose-6-phosphate transaminase (isomerizing): glmS (WKH12_00690).
  L-Glutamine => 5-Phosphoribosylamine. 5-Phosphoribosylamine + Diphosphate + L-Glutamate <=> L-Glutamine + 5-Phospho-alpha-D-ribose 1-diphosphate + H2O (R01072, EC 2.4.2.14). Catalysed by amidophosphoribosyltransferase: purF (WKH12_02600).
  (S)-1-Pyrroline-5-carboxylate <=> L-Glutamate. (S)-1-Pyrroline-5-carboxylate + NAD+ + 2 H2O <=> L-Glutamate + NADH + H+ (R00707, EC 1.2.1.88). Catalysed by RHH-type transcriptional regulator, proline utilization regulon repressor / proline dehydrogenase / delta 1-pyrroline-5-carboxylate dehydrogenase: putA (WKH12_01065).
  (S)-1-Pyrroline-5-carboxylate <=> L-Glutamate. (S)-1-Pyrroline-5-carboxylate + NADP+ + 2 H2O <=> L-Glutamate + NADPH + H+ (R00708, EC 1.2.1.88). Catalysed by RHH-type transcriptional regulator, proline utilization regulon repressor / proline dehydrogenase / delta 1-pyrroline-5-carboxylate dehydrogenase: putA.
  N6-(1,2-Dicarboxyethyl)-AMP => Fumarate. N6-(1,2-Dicarboxyethyl)-AMP <=> Fumarate + AMP (R01083, EC 4.3.2.2). Catalysed by adenylosuccinate lyase: purB (WKH12_05135).
